Pseudomonas_E_iridis_S35_bc30__testmultiplegenomes_RAST_fbamodel_SEED_model (TheMEMOLab/SalmonMicrobialGenomeAtlas_SMGA): Folate biosynthesis
Organism: an organism or community that the file does not name
12 reactions and 15 genes.
The model file names no subsystems; reactions are grouped by the subsystem or pathway that their identifiers have in BiGG, VMH, KEGG or MetaCyc, so a group may be only a fragment of its pathway.

reaction | equation | compartment | EC | gene rule | PMID
rxn01257_c0: chorismate:L-glutamine aminotransferase | L-Glutamine + Chorismate <=> L-Glutamate + ADC | cytosol_0 | 2.6.1.85 | Pseudomonas_E_iridis_S35_bc30__testmultiplegenomes.RAST.CDS.367 or Pseudomonas_E_iridis_S35_bc30__testmultiplegenomes.RAST.CDS.3705 | -
rxn01603_c0: 7,8-dihydropteroate:L-glutamate ligase (ADP-forming) | ATP + L-Glutamate + Dihydropteroate => ADP + Phosphate + H+ + Dihydrofolate | cytosol_0 | 6.3.2.12, 6.3.2.17 | Pseudomonas_E_iridis_S35_bc30__testmultiplegenomes.RAST.CDS.3543 and Pseudomonas_E_iridis_S35_bc30__testmultiplegenomes.RAST.CDS.3543 | -
rxn03841_c0: 4-amino-4-deoxychorismate pyruvate-lyase | ADC => Pyruvate + H+ + ABEE | cytosol_0 | 4.1.3.38 | Pseudomonas_E_iridis_S35_bc30__testmultiplegenomes.RAST.CDS.1387 | -
rxn02201_c0: 2 amino 4 hydroxy 6 hydroxymethyl 7 8 dihydropteridine diphosphate 4 aminobenzoate 2 amino 4 hydroxydihydropteridine 6 methenyltransferase | ABEE + 2-Amino-4-hydroxy-6-hydroxymethyl-7-8-dihydropteridinediphosphate => PPi + H+ + Dihydropteroate | cytosol_0 | 2.5.1.15 | Pseudomonas_E_iridis_S35_bc30__testmultiplegenomes.RAST.CDS.4731 or (Pseudomonas_E_iridis_S35_bc30__testmultiplegenomes.RAST.CDS.335 or Pseudomonas_E_iridis_S35_bc30__testmultiplegenomes.RAST.CDS.679) | -
rxn02200_c0: 2 amino 4 hydroxy 6 hydroxymethyl 7 8 dihydropteridine 4 aminobenzoate 2 amino 4 hydroxydihydropteridine 6 methenyltransferase | ABEE + 6-hydroxymethyl dihydropterin <=> H2O + Dihydropteroate | cytosol_0 | 2.5.1.15 | Pseudomonas_E_iridis_S35_bc30__testmultiplegenomes.RAST.CDS.4731 or (Pseudomonas_E_iridis_S35_bc30__testmultiplegenomes.RAST.CDS.335 or Pseudomonas_E_iridis_S35_bc30__testmultiplegenomes.RAST.CDS.679) | -
rxn00302_c0: GTP 8 9 hydrolase | H2O + GTP => Formamidopyrimidine nucleoside triphosphate | cytosol_0 | 3.5.4.16 | Pseudomonas_E_iridis_S35_bc30__testmultiplegenomes.RAST.CDS.5620 or (Pseudomonas_E_iridis_S35_bc30__testmultiplegenomes.RAST.CDS.4611 or Pseudomonas_E_iridis_S35_bc30__testmultiplegenomes.RAST.CDS.3769 or Pseudomonas_E_iridis_S35_bc30__testmultiplegenomes.RAST.CDS.2402) | -
rxn03419_c0: formamidopyrimidine nucleoside triphosphate amidohydrolase | H2O + Formamidopyrimidine nucleoside triphosphate <=> Formate + H+ + 2,5-Diaminopyrimidine nucleoside triphosphate | cytosol_0 | 3.5.4.16 | Pseudomonas_E_iridis_S35_bc30__testmultiplegenomes.RAST.CDS.5620 or (Pseudomonas_E_iridis_S35_bc30__testmultiplegenomes.RAST.CDS.4611 or Pseudomonas_E_iridis_S35_bc30__testmultiplegenomes.RAST.CDS.3769 or Pseudomonas_E_iridis_S35_bc30__testmultiplegenomes.RAST.CDS.2402) | -
rxn03421_c0: 2 5 Diaminopyrimidine nucleoside triphosphate mutase | 2,5-Diaminopyrimidine nucleoside triphosphate <=> 2,5-Diamino-6-(5'-triphosphoryl-3',4'-trihydroxy-2'-oxopentyl)- amino-4-oxopyrimidine | cytosol_0 | 3.5.4.16 | Pseudomonas_E_iridis_S35_bc30__testmultiplegenomes.RAST.CDS.5620 or (Pseudomonas_E_iridis_S35_bc30__testmultiplegenomes.RAST.CDS.4611 or Pseudomonas_E_iridis_S35_bc30__testmultiplegenomes.RAST.CDS.3769 or Pseudomonas_E_iridis_S35_bc30__testmultiplegenomes.RAST.CDS.2402) | -
rxn03174_c0: 2 Amino 4 hydroxy 6 erythro 1 2 3 trihydroxypropyl dihydropteridine triphosphate hydrolase | 2,5-Diamino-6-(5'-triphosphoryl-3',4'-trihydroxy-2'-oxopentyl)- amino-4-oxopyrimidine => H2O + 7,8-Dihydroneopterin 3'-triphosphate | cytosol_0 | 3.5.4.16 | Pseudomonas_E_iridis_S35_bc30__testmultiplegenomes.RAST.CDS.4626 or Pseudomonas_E_iridis_S35_bc30__testmultiplegenomes.RAST.CDS.5620 or (Pseudomonas_E_iridis_S35_bc30__testmultiplegenomes.RAST.CDS.3769 or Pseudomonas_E_iridis_S35_bc30__testmultiplegenomes.RAST.CDS.2402 or Pseudomonas_E_iridis_S35_bc30__testmultiplegenomes.RAST.CDS.4611) | -
rxn03167_c0: 2 Amino 4 hydroxy 6 erythro 1 2 3 trihydroxypropyl dihydropteridine triphosphate phosphohydrolase alkaline optimum | 3 H2O + 7,8-Dihydroneopterin 3'-triphosphate => 3 Phosphate + 3 H+ + Dihydroneopterin | cytosol_0 | 3.1.3.1 | Pseudomonas_E_iridis_S35_bc30__testmultiplegenomes.RAST.CDS.509 or Pseudomonas_E_iridis_S35_bc30__testmultiplegenomes.RAST.CDS.4708 | -
rxn02504_c0: 2 amino 4 hydroxy 6 D erythro 1 2 3 trihydroxypropyl 7 8 dihydropteridine glycolaldehyde lyase | Dihydroneopterin <=> Glycolaldehyde + 6-hydroxymethyl dihydropterin | cytosol_0 | 4.1.2.25 | Pseudomonas_E_iridis_S35_bc30__testmultiplegenomes.RAST.CDS.334 | -
rxn02503_c0: ATP 2 amino 4 hydroxy 6 hydroxymethyl 7 8 dihydropteridine 6 pyrophosphotransferase | ATP + 6-hydroxymethyl dihydropterin => AMP + H+ + 2-Amino-4-hydroxy-6-hydroxymethyl-7-8-dihydropteridinediphosphate | cytosol_0 | 2.7.6.3 | Pseudomonas_E_iridis_S35_bc30__testmultiplegenomes.RAST.CDS.679 or Pseudomonas_E_iridis_S35_bc30__testmultiplegenomes.RAST.CDS.335 | -

Genes: Pseudomonas_E_iridis_S35_bc30__testmultiplegenomes.RAST.CDS.4731, Pseudomonas_E_iridis_S35_bc30__testmultiplegenomes.RAST.CDS.335, Pseudomonas_E_iridis_S35_bc30__testmultiplegenomes.RAST.CDS.679, Pseudomonas_E_iridis_S35_bc30__testmultiplegenomes.RAST.CDS.334, Pseudomonas_E_iridis_S35_bc30__testmultiplegenomes.RAST.CDS.4626, Pseudomonas_E_iridis_S35_bc30__testmultiplegenomes.RAST.CDS.5620, Pseudomonas_E_iridis_S35_bc30__testmultiplegenomes.RAST.CDS.3769, Pseudomonas_E_iridis_S35_bc30__testmultiplegenomes.RAST.CDS.2402, Pseudomonas_E_iridis_S35_bc30__testmultiplegenomes.RAST.CDS.4611, Pseudomonas_E_iridis_S35_bc30__testmultiplegenomes.RAST.CDS.509, Pseudomonas_E_iridis_S35_bc30__testmultiplegenomes.RAST.CDS.4708, Pseudomonas_E_iridis_S35_bc30__testmultiplegenomes.RAST.CDS.1387, Pseudomonas_E_iridis_S35_bc30__testmultiplegenomes.RAST.CDS.367, Pseudomonas_E_iridis_S35_bc30__testmultiplegenomes.RAST.CDS.3705, Pseudomonas_E_iridis_S35_bc30__testmultiplegenomes.RAST.CDS.3543